A KEGG organism pathway
Organism: Mycobacterium sp. JS623 (Prokaryotes > Bacteria > Actinomycetota > Mycobacterium)
Projected from a reference pathway through KEGG orthologs, so not all of it need apply to this organism.

Genes
  Mycsm_00015: peptidyl-prolyl cis-trans isomerase (rotamase) - cyclophilin family [K03767; EC 5.2.1.8]

The pathway described above: Viral life cycle - HIV-1 - Mycobacterium sp. JS623
KEGG pathway msa03250
Class: Genetic Information Processing > Information processing in viruses
